One subsystem of Path2Models BMID000000140233, a genome-scale metabolic model of Thauera sp. (strain MZ1T): 25 reactions and 23 genes.
The model assigns no subsystems; reactions are grouped by the KEGG pathway of their KEGG reaction, so a group may be only a fragment of its pathway. Arrows are two-way because the pipeline did not curate directions.

- H(+) + 2-methoxy-6-(all-trans-octaprenyl)phenol + S-adenosyl-L-homocysteine <=> S-adenosyl-L-methionine + 3-(all-trans-octaprenyl)benzene-1,2-diol in the intracellular. S-adenosyl-L-methionine:3-(all-trans-octaprenyl)benzene-1,2-diol 2-O-methyltransferase (EC 2.1.1.222, 2.1.1.64), encoded by Tmz1t_1719 or MetaCyc_GHEJ_1737_MONOMER.
- 3-(all-trans-octaprenyl)benzene-1,2-diol + H2O + NADP(+) <=> H(+) + 2-octaprenylphenol + dioxygen + NADPH in the intracellular. R04987 (EC 1.14.13.-), encoded by Tmz1t_0324 or Tmz1t_0719 or Tmz1t_2071 or MetaCyc_GHEJ_724_MONOMER.
- H(+) + 4-hydroxy-3-octaprenylbenzoate <=> CO(2) + 2-octaprenylphenol in the intracellular. 3-octaprenyl-4-hydroxybenzoate carboxy-lyase (EC 4.1.1.-), encoded by Tmz1t_0445 or Tmz1t_0826 or MetaCyc_GHEJ_832_MONOMER.
- H(+) + 4-Hydroxy-3-polyprenylbenzoate <=> CO(2) + 2-Polyprenylphenol in the intracellular. 4-hydroxy-3-polyprenylbenzoate carboxy-lyase (EC 4.1.1.-), encoded by Tmz1t_0445 or Tmz1t_0826.
- H2O + NADP(+) + 2-Polyprenyl-6-hydroxyphenol <=> H(+) + dioxygen + 2-Polyprenylphenol + NADPH in the intracellular. 2-polyprenylphenol,NADPH:oxygen oxidoreductase (6-hydroxylating), encoded by Tmz1t_0324 or Tmz1t_0719 or Tmz1t_2071.
- H2O + NADP(+) + 2-Polyprenyl-3-methyl-5-hydroxy-6-methoxy-1,4-benzoquinone <=> H(+) + dioxygen + NADPH + 2-Polyprenyl-3-methyl-6-methoxy-1,4-benzoquinone in the intracellular. R08775 (EC 1.14.13.-), encoded by Tmz1t_1230.
- S-adenosyl-L-homocysteine + 2-Polyprenyl-3-methyl-6-methoxy-1,4-benzoquinone <=> S-adenosyl-L-methionine + 2-Polyprenyl-6-methoxy-1,4-benzoquinone in the intracellular. R08774 (EC 2.1.1.201), encoded by Tmz1t_0219.
- H2O + 2-Polyprenyl-6-methoxy-1,4-benzoquinone <=> dioxygen + 2-Polyprenyl-6-methoxyphenol in the intracellular. R08773 (EC 1.14.13.-), encoded by Tmz1t_1450.
- H(+) + S-adenosyl-L-homocysteine + 2-Polyprenyl-6-methoxyphenol <=> S-adenosyl-L-methionine + 2-Polyprenyl-6-hydroxyphenol in the intracellular. S-adenosyl-L-methionine:3-polyprenylcatechol 1-O-methyltransferase (EC 2.1.1.222), encoded by Tmz1t_1719.
- S-adenosyl-L-homocysteine + Ubiquinone <=> S-adenosyl-L-methionine + 2-Polyprenyl-3-methyl-5-hydroxy-6-methoxy-1,4-benzoquinone in the intracellular. R08781 (EC 2.1.1.114, 2.1.1.64), encoded by Tmz1t_1719.
- H(+) + S-adenosyl-L-homocysteine + Ubiquinone-8 <=> S-adenosyl-L-methionine + 5-hydroxy-6-methoxy-3-methyl-2-octaprenyl-1,4-benzoquinone in the intracellular. R05614 (EC 2.1.1.64), encoded by Tmz1t_1719.
- H(+) + Phylloquinone + S-adenosyl-L-homocysteine <=> S-adenosyl-L-methionine + demethylphylloquinone in the intracellular. R06859 (EC 2.1.1.163), encoded by Tmz1t_0219.
- 1,4-dihydroxy-2-naphthoate + Phytyl diphosphate <=> diphosphate(3-) + CO(2) + demethylphylloquinone in the intracellular. R06858 (EC 2.5.1.-), encoded by Tmz1t_0177.
- 1,4-dihydroxy-2-naphthoate + all-trans-Octaprenyl diphosphate <=> diphosphate(3-) + CO(2) + 2-Demethylmenaquinone in the intracellular. all-trans-polyprenyl diphosphate:1,4-dihydroxy-2-naphthoate polyprenyltransferase (EC 2.5.1.74), encoded by Tmz1t_0177.
- H(+) + S-adenosyl-L-homocysteine + Menaquinone <=> S-adenosyl-L-methionine + 2-Demethylmenaquinone in the intracellular. S-adenosyl-L-methione:demethylmenaquinone methyltransferase (EC 2.1.1.163), encoded by Tmz1t_0219.
- H(+) + S-adenosyl-L-homocysteine + 2-Octaprenyl-3-methyl-6-methoxy-1,4-benzoquinone <=> S-adenosyl-L-methionine + 6-methoxy-2-octaprenyl-1,4-benzoquinone in the intracellular. methyltransferase (EC 2.1.1.163, 2.1.1.201), encoded by Tmz1t_0219.
- 2-methoxy-6-(all-trans-octaprenyl)phenol + dioxygen + NADPH <=> 6-methoxy-2-octaprenyl-1,4-benzoquinone + H2O + NADP(+) in the intracellular. R04989 (EC 1.14.13.-), encoded by Tmz1t_1450.
- H(+) + H2O + NADP(+) + 2-Hexaprenyl-3-methyl-5-hydroxy-6-methoxy-1,4-benzoquinone <=> H(+) + dioxygen + NADPH + 2-Hexaprenyl-3-methyl-6-methoxy-1,4-benzoquinone in the intracellular. R04984 (EC 1.14.13.-), encoded by Tmz1t_1230.
- CO(2) + homogentisate <=> 3-(4-hydroxyphenyl)pyruvate + dioxygen in the intracellular. 4-Hydroxyphenylpyruvate:oxygen oxidoreductase (hydroxylating,decarboxylating) (EC 1.13.11.27), no gene assigned.
- 2-oxoglutarate + L-tyrosine zwitterion <=> 3-(4-hydroxyphenyl)pyruvate + L-glutamate in the intracellular. L-tyrosine:2-oxoglutarate aminotransferase (EC 2.6.1.1, 2.6.1.5, 2.6.1.57, 2.6.1.9), encoded by Tmz1t_0905 or Tmz1t_3038 or Tmz1t_2439 or MetaCyc_GHEJ_2373_MONOMER.
- H(+) + diphosphate(3-) + 4-Hydroxy-3-polyprenylbenzoate <=> 4-hydroxybenzoate + all-trans-Polyprenyl diphosphate in the intracellular. Polyisopentenylpyrolinate:4-hydroxybenzoate nonaprenyltransferase (EC 2.5.1.-, 2.5.1.39), encoded by Tmz1t_0824.
- 4-hydroxybenzoate + pyruvate <=> chorismate(2-) in the intracellular. chorismate pyruvate-lyase (4-hydroxybenzoate-forming) (EC 4.1.3.40), encoded by Tmz1t_0823 or MetaCyc_GHEJ_829_MONOMER.
- H2O + 4-hydroxybenzoyl-CoA(4-) <=> H(+) + CoA + 4-hydroxybenzoate in the intracellular. 4-Hydroxybenzoyl-CoA hydrolase (EC 3.1.2.23), encoded by Tmz1t_2489.
- 4-hydroxybenzoate + all-trans-Octaprenyl diphosphate <=> diphosphate(3-) + 4-hydroxy-3-octaprenylbenzoate in the intracellular. all-trans-octaprenyl-diphosphate:4-hydroxybenzoate 3-octaprenyltransferase (EC 2.5.1.-, 2.5.1.39), encoded by Tmz1t_0824 or MetaCyc_GHEJ_830_MONOMER.
- diphosphate(3-) + AMP + 4-coumaroyl-CoA <=> CoA + ATP + trans-4-coumarate in the intracellular. 4-Coumarate:CoA ligase (AMP-forming) (EC 6.2.1.12), encoded by MetaCyc_GHEJ_650_MONOMER.

Genes: Tmz1t_1719, MetaCyc_GHEJ_1737_MONOMER, Tmz1t_0324, Tmz1t_0719, Tmz1t_2071, MetaCyc_GHEJ_724_MONOMER, Tmz1t_0445, Tmz1t_0826, MetaCyc_GHEJ_832_MONOMER, Tmz1t_0823, MetaCyc_GHEJ_829_MONOMER, Tmz1t_2489, Tmz1t_0824, MetaCyc_GHEJ_830_MONOMER, Tmz1t_0219, Tmz1t_0177, Tmz1t_1230, Tmz1t_1450, Tmz1t_0905, Tmz1t_3038, Tmz1t_2439, MetaCyc_GHEJ_2373_MONOMER, MetaCyc_GHEJ_650_MONOMER

Subsystem: Ubiquinone and other terpenoid-quinone biosynthesis